One carbon pool by folate in Gardnerella vaginalis
Subsystem of 2702.331 (emmamglass/bacterialvaginosis_interactions), a genome-scale metabolic model of Gardnerella vaginalis. It holds 14 reactions and 9 genes.
The model file names no subsystems; reactions are grouped by the subsystem or pathway that their identifiers have in BiGG, VMH, KEGG or MetaCyc, so a group may be only a fragment of its pathway.
Gene identifiers with a prefix, such as lpil:LIP_0154, appear to be sequence matches in KEGG and can belong to other species.

- 5-Formyltetrahydrofolate + ATP => 5-10-Methenyltetrahydrofolate + ADP + Phosphate in the cytosol. 5-Formyltetrahydrofolate Cyclo-Ligase (EC 6.3.3.2), encoded by lpil:LIP_0154.
- H+ + 10-Formyltetrahydrofolate <=> H2O + 5-10-Methenyltetrahydrofolate in the cytosol. Methenyltetrahydrofolate Cyclohydrolase (EC 3.5.4.9), encoded by gvg:HMPREF0421_20985.
- NADPH + 5-10-Methenyltetrahydrofolate <=> 5-10-Methylenetetrahydrofolate + NADP in the cytosol. Methylenetetrahydrofolate Dehydrogenase (Nadp+) (EC 1.5.1.5), encoded by gvg:HMPREF0421_20985.
- NADH + H+ + 5-10-Methylenetetrahydrofolate <=> NAD + 5-Methyltetrahydrofolate in the cytosol. 5-Methyltetrahydrofolate:Nad+ Oxidoreductase (EC 1.5.1.20), encoded by gvh:HMPREF9231_0818.
- NADPH + H+ + 5-10-Methylenetetrahydrofolate <=> NADP + 5-Methyltetrahydrofolate in the cytosol. 5,10-methylenetetrahydrofolate reductase (FADH)-(NADP) (EC 1.5.1.20), encoded by gvh:HMPREF9231_0818.
- 2 H+ + Tetrahydrofolate + N-Formyl-GAR <=> H2O + 5-10-Methenyltetrahydrofolate + GAR in the cytosol. N2-Formyl-N1-(5-phospho-D-ribosyl)glycinamide formyltransferase (EC 2.1.2.2), encoded by gvh:HMPREF9231_0696.
- L-Methionyl-tRNA + 10-Formyltetrahydrofolate <=> N-Formylmethionyl-tRNA + H+ + Tetrahydrofolate in the cytosol. 10-Formyltetrahydrofolate:L-methionyl-tRNA N-formyltransferase (EC 2.1.2.9), encoded by thep:DYI95_004580 or tmr:Tmar_0918 or gvg:HMPREF0421_20794.
- Folate + 2 NADPH + 2 H+ <=> 2 NADP + Tetrahydrofolate in the cytosol. 5,6,7,8-Tetrahydrofolate:Nadp+ Oxidoreductase (EC 1.5.1.3), encoded by gvg:HMPREF0421_20548.
- NADP + Tetrahydrofolate <=> NADPH + H+ + Dihydrofolate in the cytosol. 5,6,7,8-tetrahydrofolate:NADP+ oxidoreductase (EC 1.5.1.3), encoded by gvg:HMPREF0421_20548.
- Dihydrofolate + NAD <=> NADH + H+ + Folate in the cytosol. Dihydrofolate:NAD+ oxidoreductase (EC 1.5.1.3), encoded by gvg:HMPREF0421_20548.
- 2 NAD + Tetrahydrofolate <=> 2 NADH + 2 H+ + Folate in the cytosol. 5,6,7,8-Tetrahydrofolate:NAD+ oxidoreductase (EC 1.5.1.3), encoded by gvg:HMPREF0421_20548.
- NADP + Dihydrofolate <=> NADPH + H+ + Folate in the cytosol. Dihydrofolate:NADP+ oxidoreductase (EC 1.5.1.3), encoded by gvg:HMPREF0421_20548.
- NADH + H+ + Dihydrofolate <=> NAD + Tetrahydrofolate in the cytosol. 5,6,7,8-Tetrahydrofolate:NAD+ oxidoreductase (EC 1.5.1.3), encoded by gvg:HMPREF0421_20548.
- ATP + Formate + Tetrahydrofolate <=> ADP + Phosphate + 10-Formyltetrahydrofolate in the cytosol. Formate--Tetrahydrofolate Ligase (EC 6.3.4.3), encoded by gvg:HMPREF0421_20275.